EMBL GEMs Pseudoglutamicibacter albus DNF00011: Anaplerotic Reactions
Organism: Pseudoglutamicibacter albus DNF00011
3 reactions and 5 genes.
The model file names no subsystems; reactions are grouped by the subsystem or pathway that their identifiers have in BiGG, VMH, KEGG or MetaCyc, so a group may be only a fragment of its pathway.

1. Inorganic diphosphatase (PPA), EC 3.6.1.1
   H2O + Diphosphate → H+ + 2 Phosphate  (cytosol)
   Genes: WP_035754929.1 or WP_035756011.1 or WP_035757837.1

2. Inorganic triphosphatase (PPA2), EC 3.6.1.25
   H2O + Inorganic triphosphate → H+ + Phosphate + Diphosphate  (cytosol)
   Genes: WP_035754929.1 or WP_035757837.1

3. Phosphoenolpyruvate carboxykinase (PPCK), EC 4.1.1.49
   ATP + Oxaloacetate → ADP + CO2 + Phosphoenolpyruvate  (cytosol)
   Genes: WP_035757418.1 or WP_052048584.1

Genes: WP_035754929.1, WP_035756011.1, WP_035757837.1, WP_035757418.1, WP_052048584.1